Selenocompound metabolism in Chlamydia trachomatis D/SotonD6
Subsystem of Path2Models BMID000000142357, a genome-scale metabolic model of Chlamydia trachomatis D/SotonD6. It holds 5 reactions and 3 genes.
The model assigns no subsystems; reactions are grouped by the KEGG pathway of their KEGG reaction, so a group may be only a fragment of its pathway. Arrows are two-way because the pipeline did not curate directions.

reaction | equation | compartment | EC | gene rule | PMID
Hydrogen selenide:NADP+ oxidoreductase | 2 H(+) + 3 H2O + 3 NADP(+) + hydrogen selenide ⇌ 5 H(+) + selenous acid + 3 NADPH | intracellular | 1.8.1.2, 1.8.1.9 | SOTOND6_00101 | -
Selenomethionine:tRNAMet ligase (AMP-forming) | diphosphate(3-) + AMP + Sem-tRNA(Met) ⇌ L-selenomethionine + ATP + tRNA(Met) | intracellular | 6.1.1.10 | SOTOND6_00034 | -
L-selenocysteine selenide-lyase (L-alanine-forming) | H(+) + L-alanine zwitterion + an oxidized electron acceptor + hydrogen selenide ⇌ AH2 + L-selenocysteine zwitterion | intracellular | 4.4.1.16 | SOTOND6_00731 | -
Se-methyl-L-selenocysteine methaneselenol-lyase (deaminating; pyruvate-forming) | H2O + Se-methyl-L-selenocysteine zwitterion ⇌ NH4(+) + pyruvate + methylselenol | intracellular | 4.4.1.16 | SOTOND6_00731 | -
methaneselenol:NADP+ oxidoreductase | 2 H2O + 2 NADP(+) + methylselenol ⇌ 2 H(+) + Methylselenic acid + 2 NADPH | intracellular | 1.8.1.9 | SOTOND6_00101 | -

Genes: SOTOND6_00101, SOTOND6_00034, SOTOND6_00731